Glycerol-3-phosphate dehydrogenase [NAD(+)], cytoplasmic (gene GPD1, UniProt P21695, HMDBP00837, locus 12q12-q13); also called GPD-C, GPDH-C (part 25 of 162)

Organism: Homo sapiens

Pathways
Cardiolipin Biosynthesis CL(a-13:0/i-15:0/a-13:0/a-17:0) (SMP46243); Cardiolipin Biosynthesis CL(a-13:0/i-15:0/a-13:0/a-21:0) (SMP46244); Cardiolipin Biosynthesis CL(a-13:0/i-15:0/a-13:0/a-25:0) (SMP46245); Cardiolipin Biosynthesis CL(a-13:0/i-15:0/a-13:0/i-12:0) (SMP46246); Cardiolipin Biosynthesis CL(a-13:0/i-15:0/a-13:0/i-13:0) (SMP46247); Cardiolipin Biosynthesis CL(a-13:0/i-15:0/a-13:0/i-14:0) (SMP46248); Cardiolipin Biosynthesis CL(a-13:0/i-15:0/a-13:0/i-15:0) (SMP46249); Cardiolipin Biosynthesis CL(a-13:0/i-15:0/a-13:0/i-16:0) (SMP46250); Cardiolipin Biosynthesis CL(a-13:0/i-15:0/a-13:0/i-17:0) (SMP46251); Cardiolipin Biosynthesis CL(a-13:0/i-15:0/a-13:0/i-18:0) (SMP46252); Cardiolipin Biosynthesis CL(a-13:0/i-15:0/a-13:0/i-19:0) (SMP46253); Cardiolipin Biosynthesis CL(a-13:0/i-15:0/a-13:0/i-20:0) (SMP46254); Cardiolipin Biosynthesis CL(a-13:0/i-15:0/a-13:0/i-21:0) (SMP46255); Cardiolipin Biosynthesis CL(a-13:0/i-15:0/a-13:0/i-22:0) (SMP46256); Cardiolipin Biosynthesis CL(a-13:0/i-15:0/a-13:0/i-24:0) (SMP46257); Cardiolipin Biosynthesis CL(a-13:0/i-15:0/a-15:0/18:2(9Z,11Z)) (SMP46258); Cardiolipin Biosynthesis CL(a-13:0/i-15:0/a-15:0/a-13:0) (SMP46259); Cardiolipin Biosynthesis CL(a-13:0/i-15:0/a-15:0/a-15:0) (SMP46260); Cardiolipin Biosynthesis CL(a-13:0/i-15:0/a-15:0/a-17:0) (SMP46261); Cardiolipin Biosynthesis CL(a-13:0/i-15:0/a-15:0/a-21:0) (SMP46262); Cardiolipin Biosynthesis CL(a-13:0/i-15:0/a-15:0/a-25:0) (SMP46263); Cardiolipin Biosynthesis CL(a-13:0/i-15:0/a-15:0/i-12:0) (SMP46264); Cardiolipin Biosynthesis CL(a-13:0/i-15:0/a-15:0/i-13:0) (SMP46265); Cardiolipin Biosynthesis CL(a-13:0/i-15:0/a-15:0/i-14:0) (SMP46266); Cardiolipin Biosynthesis CL(a-13:0/i-15:0/a-15:0/i-15:0) (SMP46267); Cardiolipin Biosynthesis CL(a-13:0/i-15:0/a-15:0/i-16:0) (SMP46268); Cardiolipin Biosynthesis CL(a-13:0/i-15:0/a-15:0/i-17:0) (SMP46269); Cardiolipin Biosynthesis CL(a-13:0/i-15:0/a-15:0/i-18:0) (SMP46270); Cardiolipin Biosynthesis CL(a-13:0/i-15:0/a-15:0/i-19:0) (SMP46271); Cardiolipin Biosynthesis CL(a-13:0/i-15:0/a-15:0/i-20:0) (SMP46272); Cardiolipin Biosynthesis CL(a-13:0/i-15:0/a-15:0/i-21:0) (SMP46273); Cardiolipin Biosynthesis CL(a-13:0/i-15:0/a-15:0/i-22:0) (SMP46274); Cardiolipin Biosynthesis CL(a-13:0/i-15:0/a-15:0/i-24:0) (SMP46275); Cardiolipin Biosynthesis CL(a-13:0/i-15:0/a-17:0/18:2(9Z,11Z)) (SMP46276); Cardiolipin Biosynthesis CL(a-13:0/i-15:0/a-17:0/a-13:0) (SMP46277); Cardiolipin Biosynthesis CL(a-13:0/i-15:0/a-17:0/a-15:0) (SMP46278); Cardiolipin Biosynthesis CL(a-13:0/i-15:0/a-17:0/a-17:0) (SMP46279); Cardiolipin Biosynthesis CL(a-13:0/i-15:0/a-17:0/a-21:0) (SMP46280); Cardiolipin Biosynthesis CL(a-13:0/i-15:0/a-17:0/a-25:0) (SMP46281); Cardiolipin Biosynthesis CL(a-13:0/i-15:0/a-17:0/i-12:0) (SMP46282); Cardiolipin Biosynthesis CL(a-13:0/i-15:0/a-17:0/i-13:0) (SMP46283); Cardiolipin Biosynthesis CL(a-13:0/i-15:0/a-17:0/i-14:0) (SMP46284); Cardiolipin Biosynthesis CL(a-13:0/i-15:0/a-17:0/i-15:0) (SMP46285); Cardiolipin Biosynthesis CL(a-13:0/i-15:0/a-17:0/i-16:0) (SMP46286); Cardiolipin Biosynthesis CL(a-13:0/i-15:0/a-17:0/i-17:0) (SMP46287); Cardiolipin Biosynthesis CL(a-13:0/i-15:0/a-17:0/i-18:0) (SMP46288); Cardiolipin Biosynthesis CL(a-13:0/i-15:0/a-17:0/i-19:0) (SMP46289); Cardiolipin Biosynthesis CL(a-13:0/i-15:0/a-17:0/i-20:0) (SMP46290); Cardiolipin Biosynthesis CL(a-13:0/i-15:0/a-17:0/i-21:0) (SMP46291); Cardiolipin Biosynthesis CL(a-13:0/i-15:0/a-17:0/i-22:0) (SMP46292); Cardiolipin Biosynthesis CL(a-13:0/i-15:0/a-17:0/i-24:0) (SMP46293); Cardiolipin Biosynthesis CL(a-13:0/i-15:0/a-21:0/18:2(9Z,11Z)) (SMP46294); Cardiolipin Biosynthesis CL(a-13:0/i-15:0/a-21:0/a-13:0) (SMP46295); Cardiolipin Biosynthesis CL(a-13:0/i-15:0/a-21:0/a-15:0) (SMP46296); Cardiolipin Biosynthesis CL(a-13:0/i-15:0/a-21:0/a-17:0) (SMP46297); Cardiolipin Biosynthesis CL(a-13:0/i-15:0/a-21:0/a-21:0) (SMP46298); Cardiolipin Biosynthesis CL(a-13:0/i-15:0/a-21:0/a-25:0) (SMP46299); Cardiolipin Biosynthesis CL(a-13:0/i-15:0/a-21:0/i-12:0) (SMP46300); Cardiolipin Biosynthesis CL(a-13:0/i-15:0/a-21:0/i-13:0) (SMP46301); Cardiolipin Biosynthesis CL(a-13:0/i-15:0/a-21:0/i-14:0) (SMP46302); Cardiolipin Biosynthesis CL(a-13:0/i-15:0/a-21:0/i-15:0) (SMP46303); Cardiolipin Biosynthesis CL(a-13:0/i-15:0/a-21:0/i-16:0) (SMP46304); Cardiolipin Biosynthesis CL(a-13:0/i-15:0/a-21:0/i-17:0) (SMP46305); Cardiolipin Biosynthesis CL(a-13:0/i-15:0/a-21:0/i-18:0) (SMP46306); Cardiolipin Biosynthesis CL(a-13:0/i-15:0/a-21:0/i-19:0) (SMP46307); Cardiolipin Biosynthesis CL(a-13:0/i-15:0/a-21:0/i-20:0) (SMP46308); Cardiolipin Biosynthesis CL(a-13:0/i-15:0/a-21:0/i-21:0) (SMP46309); Cardiolipin Biosynthesis CL(a-13:0/i-15:0/a-21:0/i-22:0) (SMP46310); Cardiolipin Biosynthesis CL(a-13:0/i-15:0/a-21:0/i-24:0) (SMP46311); Cardiolipin Biosynthesis CL(a-13:0/i-15:0/a-25:0/18:2(9Z,11Z)) (SMP46312); Cardiolipin Biosynthesis CL(a-13:0/i-15:0/a-25:0/a-13:0) (SMP46313); Cardiolipin Biosynthesis CL(a-13:0/i-15:0/a-25:0/a-15:0) (SMP46314); Cardiolipin Biosynthesis CL(a-13:0/i-15:0/a-25:0/a-17:0) (SMP46315); Cardiolipin Biosynthesis CL(a-13:0/i-15:0/a-25:0/a-21:0) (SMP46316); Cardiolipin Biosynthesis CL(a-13:0/i-15:0/a-25:0/a-25:0) (SMP46317); Cardiolipin Biosynthesis CL(a-13:0/i-15:0/a-25:0/i-12:0) (SMP46318); Cardiolipin Biosynthesis CL(a-13:0/i-15:0/a-25:0/i-13:0) (SMP46319); Cardiolipin Biosynthesis CL(a-13:0/i-15:0/a-25:0/i-14:0) (SMP46320); Cardiolipin Biosynthesis CL(a-13:0/i-15:0/a-25:0/i-15:0) (SMP46321); Cardiolipin Biosynthesis CL(a-13:0/i-15:0/a-25:0/i-16:0) (SMP46322); Cardiolipin Biosynthesis CL(a-13:0/i-15:0/a-25:0/i-17:0) (SMP46323); Cardiolipin Biosynthesis CL(a-13:0/i-15:0/a-25:0/i-18:0) (SMP46324); Cardiolipin Biosynthesis CL(a-13:0/i-15:0/a-25:0/i-19:0) (SMP46325); Cardiolipin Biosynthesis CL(a-13:0/i-15:0/a-25:0/i-20:0) (SMP46326); Cardiolipin Biosynthesis CL(a-13:0/i-15:0/a-25:0/i-21:0) (SMP46327); Cardiolipin Biosynthesis CL(a-13:0/i-15:0/a-25:0/i-22:0) (SMP46328); Cardiolipin Biosynthesis CL(a-13:0/i-15:0/a-25:0/i-24:0) (SMP46329); Cardiolipin Biosynthesis CL(a-13:0/i-15:0/i-12:0/18:2(9Z,11Z)) (SMP46330); Cardiolipin Biosynthesis CL(a-13:0/i-15:0/i-12:0/a-13:0) (SMP46331); Cardiolipin Biosynthesis CL(a-13:0/i-15:0/i-12:0/a-15:0) (SMP46332); Cardiolipin Biosynthesis CL(a-13:0/i-15:0/i-12:0/a-17:0) (SMP46333); Cardiolipin Biosynthesis CL(a-13:0/i-15:0/i-12:0/a-21:0) (SMP46334); Cardiolipin Biosynthesis CL(a-13:0/i-15:0/i-12:0/a-25:0) (SMP46335); Cardiolipin Biosynthesis CL(a-13:0/i-15:0/i-12:0/i-12:0) (SMP46336); Cardiolipin Biosynthesis CL(a-13:0/i-15:0/i-12:0/i-13:0) (SMP46337); Cardiolipin Biosynthesis CL(a-13:0/i-15:0/i-12:0/i-14:0) (SMP46338); Cardiolipin Biosynthesis CL(a-13:0/i-15:0/i-12:0/i-15:0) (SMP46339); Cardiolipin Biosynthesis CL(a-13:0/i-15:0/i-12:0/i-16:0) (SMP46340); Cardiolipin Biosynthesis CL(a-13:0/i-15:0/i-12:0/i-17:0) (SMP46341); Cardiolipin Biosynthesis CL(a-13:0/i-15:0/i-12:0/i-18:0) (SMP46342); Cardiolipin Biosynthesis CL(a-13:0/i-15:0/i-12:0/i-19:0) (SMP46343); Cardiolipin Biosynthesis CL(a-13:0/i-15:0/i-12:0/i-20:0) (SMP46344); Cardiolipin Biosynthesis CL(a-13:0/i-15:0/i-12:0/i-21:0) (SMP46345); Cardiolipin Biosynthesis CL(a-13:0/i-15:0/i-12:0/i-22:0) (SMP46346); Cardiolipin Biosynthesis CL(a-13:0/i-15:0/i-12:0/i-24:0) (SMP46347); Cardiolipin Biosynthesis CL(a-13:0/i-15:0/i-13:0/18:2(9Z,11Z)) (SMP46348); Cardiolipin Biosynthesis CL(a-13:0/i-15:0/i-13:0/a-13:0) (SMP46349); Cardiolipin Biosynthesis CL(a-13:0/i-15:0/i-13:0/a-15:0) (SMP46350); Cardiolipin Biosynthesis CL(a-13:0/i-15:0/i-13:0/a-17:0) (SMP46351); Cardiolipin Biosynthesis CL(a-13:0/i-15:0/i-13:0/a-21:0) (SMP46352); Cardiolipin Biosynthesis CL(a-13:0/i-15:0/i-13:0/a-25:0) (SMP46353); Cardiolipin Biosynthesis CL(a-13:0/i-15:0/i-13:0/i-12:0) (SMP46354); Cardiolipin Biosynthesis CL(a-13:0/i-15:0/i-13:0/i-13:0) (SMP46355); Cardiolipin Biosynthesis CL(a-13:0/i-15:0/i-13:0/i-14:0) (SMP46356); Cardiolipin Biosynthesis CL(a-13:0/i-15:0/i-13:0/i-15:0) (SMP46357); Cardiolipin Biosynthesis CL(a-13:0/i-15:0/i-13:0/i-16:0) (SMP46358); Cardiolipin Biosynthesis CL(a-13:0/i-15:0/i-13:0/i-17:0) (SMP46359); Cardiolipin Biosynthesis CL(a-13:0/i-15:0/i-13:0/i-18:0) (SMP46360); Cardiolipin Biosynthesis CL(a-13:0/i-15:0/i-13:0/i-19:0) (SMP46361); Cardiolipin Biosynthesis CL(a-13:0/i-15:0/i-13:0/i-20:0) (SMP46362); Cardiolipin Biosynthesis CL(a-13:0/i-15:0/i-13:0/i-21:0) (SMP46363); Cardiolipin Biosynthesis CL(a-13:0/i-15:0/i-13:0/i-22:0) (SMP46364); Cardiolipin Biosynthesis CL(a-13:0/i-15:0/i-13:0/i-24:0) (SMP46365); Cardiolipin Biosynthesis CL(a-13:0/i-15:0/i-14:0/18:2(9Z,11Z)) (SMP46366); Cardiolipin Biosynthesis CL(a-13:0/i-15:0/i-14:0/a-13:0) (SMP46367); Cardiolipin Biosynthesis CL(a-13:0/i-15:0/i-14:0/a-15:0) (SMP46368); Cardiolipin Biosynthesis CL(a-13:0/i-15:0/i-14:0/a-17:0) (SMP46369); Cardiolipin Biosynthesis CL(a-13:0/i-15:0/i-14:0/a-21:0) (SMP46370); Cardiolipin Biosynthesis CL(a-13:0/i-15:0/i-14:0/a-25:0) (SMP46371); Cardiolipin Biosynthesis CL(a-13:0/i-15:0/i-14:0/i-12:0) (SMP46372); Cardiolipin Biosynthesis CL(a-13:0/i-15:0/i-14:0/i-13:0) (SMP46373); Cardiolipin Biosynthesis CL(a-13:0/i-15:0/i-14:0/i-14:0) (SMP46374); Cardiolipin Biosynthesis CL(a-13:0/i-15:0/i-14:0/i-15:0) (SMP46375); Cardiolipin Biosynthesis CL(a-13:0/i-15:0/i-14:0/i-16:0) (SMP46376); Cardiolipin Biosynthesis CL(a-13:0/i-15:0/i-14:0/i-17:0) (SMP46377); Cardiolipin Biosynthesis CL(a-13:0/i-15:0/i-14:0/i-18:0) (SMP46378); Cardiolipin Biosynthesis CL(a-13:0/i-15:0/i-14:0/i-19:0) (SMP46379); Cardiolipin Biosynthesis CL(a-13:0/i-15:0/i-14:0/i-20:0) (SMP46380); Cardiolipin Biosynthesis CL(a-13:0/i-15:0/i-14:0/i-21:0) (SMP46381); Cardiolipin Biosynthesis CL(a-13:0/i-15:0/i-14:0/i-22:0) (SMP46382); Cardiolipin Biosynthesis CL(a-13:0/i-15:0/i-14:0/i-24:0) (SMP46383); Cardiolipin Biosynthesis CL(a-13:0/i-15:0/i-15:0/18:2(9Z,11Z)) (SMP46384); Cardiolipin Biosynthesis CL(a-13:0/i-15:0/i-15:0/a-13:0) (SMP46385); Cardiolipin Biosynthesis CL(a-13:0/i-15:0/i-15:0/a-15:0) (SMP46386); Cardiolipin Biosynthesis CL(a-13:0/i-15:0/i-15:0/a-17:0) (SMP46387); Cardiolipin Biosynthesis CL(a-13:0/i-15:0/i-15:0/a-21:0) (SMP46388); Cardiolipin Biosynthesis CL(a-13:0/i-15:0/i-15:0/a-25:0) (SMP46389); Cardiolipin Biosynthesis CL(a-13:0/i-15:0/i-15:0/i-12:0) (SMP46390); Cardiolipin Biosynthesis CL(a-13:0/i-15:0/i-15:0/i-13:0) (SMP46391); Cardiolipin Biosynthesis CL(a-13:0/i-15:0/i-15:0/i-14:0) (SMP46392); Cardiolipin Biosynthesis CL(a-13:0/i-15:0/i-15:0/i-15:0) (SMP46393); Cardiolipin Biosynthesis CL(a-13:0/i-15:0/i-15:0/i-16:0) (SMP46394); Cardiolipin Biosynthesis CL(a-13:0/i-15:0/i-15:0/i-17:0) (SMP46395); Cardiolipin Biosynthesis CL(a-13:0/i-15:0/i-15:0/i-18:0) (SMP46396); Cardiolipin Biosynthesis CL(a-13:0/i-15:0/i-15:0/i-19:0) (SMP46397); Cardiolipin Biosynthesis CL(a-13:0/i-15:0/i-15:0/i-20:0) (SMP46398); Cardiolipin Biosynthesis CL(a-13:0/i-15:0/i-15:0/i-21:0) (SMP46399); Cardiolipin Biosynthesis CL(a-13:0/i-15:0/i-15:0/i-22:0) (SMP46400); Cardiolipin Biosynthesis CL(a-13:0/i-15:0/i-15:0/i-24:0) (SMP46401); Cardiolipin Biosynthesis CL(a-13:0/i-15:0/i-16:0/18:2(9Z,11Z)) (SMP46402); Cardiolipin Biosynthesis CL(a-13:0/i-15:0/i-16:0/a-13:0) (SMP46403); Cardiolipin Biosynthesis CL(a-13:0/i-15:0/i-16:0/a-15:0) (SMP46404); Cardiolipin Biosynthesis CL(a-13:0/i-15:0/i-16:0/a-17:0) (SMP46405); Cardiolipin Biosynthesis CL(a-13:0/i-15:0/i-16:0/a-21:0) (SMP46406); Cardiolipin Biosynthesis CL(a-13:0/i-15:0/i-16:0/a-25:0) (SMP46407); Cardiolipin Biosynthesis CL(a-13:0/i-15:0/i-16:0/i-12:0) (SMP46408); Cardiolipin Biosynthesis CL(a-13:0/i-15:0/i-16:0/i-13:0) (SMP46409); Cardiolipin Biosynthesis CL(a-13:0/i-15:0/i-16:0/i-14:0) (SMP46410); Cardiolipin Biosynthesis CL(a-13:0/i-15:0/i-16:0/i-15:0) (SMP46411); Cardiolipin Biosynthesis CL(a-13:0/i-15:0/i-16:0/i-16:0) (SMP46412); Cardiolipin Biosynthesis CL(a-13:0/i-15:0/i-16:0/i-17:0) (SMP46413); Cardiolipin Biosynthesis CL(a-13:0/i-15:0/i-16:0/i-18:0) (SMP46414); Cardiolipin Biosynthesis CL(a-13:0/i-15:0/i-16:0/i-19:0) (SMP46415); Cardiolipin Biosynthesis CL(a-13:0/i-15:0/i-16:0/i-20:0) (SMP46416); Cardiolipin Biosynthesis CL(a-13:0/i-15:0/i-16:0/i-21:0) (SMP46417); Cardiolipin Biosynthesis CL(a-13:0/i-15:0/i-16:0/i-22:0) (SMP46418); Cardiolipin Biosynthesis CL(a-13:0/i-15:0/i-16:0/i-24:0) (SMP46419); Cardiolipin Biosynthesis CL(a-13:0/i-15:0/i-17:0/18:2(9Z,11Z)) (SMP46420); Cardiolipin Biosynthesis CL(a-13:0/i-15:0/i-17:0/a-13:0) (SMP46421); Cardiolipin Biosynthesis CL(a-13:0/i-15:0/i-17:0/a-15:0) (SMP46422); Cardiolipin Biosynthesis CL(a-13:0/i-15:0/i-17:0/a-17:0) (SMP46423); Cardiolipin Biosynthesis CL(a-13:0/i-15:0/i-17:0/a-21:0) (SMP46424); Cardiolipin Biosynthesis CL(a-13:0/i-15:0/i-17:0/a-25:0) (SMP46425); Cardiolipin Biosynthesis CL(a-13:0/i-15:0/i-17:0/i-12:0) (SMP46426); Cardiolipin Biosynthesis CL(a-13:0/i-15:0/i-17:0/i-13:0) (SMP46427); Cardiolipin Biosynthesis CL(a-13:0/i-15:0/i-17:0/i-14:0) (SMP46428); Cardiolipin Biosynthesis CL(a-13:0/i-15:0/i-17:0/i-15:0) (SMP46429); Cardiolipin Biosynthesis CL(a-13:0/i-15:0/i-17:0/i-16:0) (SMP46430); Cardiolipin Biosynthesis CL(a-13:0/i-15:0/i-17:0/i-17:0) (SMP46431); Cardiolipin Biosynthesis CL(a-13:0/i-15:0/i-17:0/i-18:0) (SMP46432); Cardiolipin Biosynthesis CL(a-13:0/i-15:0/i-17:0/i-19:0) (SMP46433); Cardiolipin Biosynthesis CL(a-13:0/i-15:0/i-17:0/i-20:0) (SMP46434); Cardiolipin Biosynthesis CL(a-13:0/i-15:0/i-17:0/i-21:0) (SMP46435); Cardiolipin Biosynthesis CL(a-13:0/i-15:0/i-17:0/i-22:0) (SMP46436); Cardiolipin Biosynthesis CL(a-13:0/i-15:0/i-17:0/i-24:0) (SMP46437); Cardiolipin Biosynthesis CL(a-13:0/i-15:0/i-18:0/18:2(9Z,11Z)) (SMP46438); Cardiolipin Biosynthesis CL(a-13:0/i-15:0/i-18:0/a-13:0) (SMP46439); Cardiolipin Biosynthesis CL(a-13:0/i-15:0/i-18:0/a-15:0) (SMP46440); Cardiolipin Biosynthesis CL(a-13:0/i-15:0/i-18:0/a-17:0) (SMP46441); Cardiolipin Biosynthesis CL(a-13:0/i-15:0/i-18:0/a-21:0) (SMP46442); Cardiolipin Biosynthesis CL(a-13:0/i-15:0/i-18:0/a-25:0) (SMP46443); Cardiolipin Biosynthesis CL(a-13:0/i-15:0/i-18:0/i-12:0) (SMP46444); Cardiolipin Biosynthesis CL(a-13:0/i-15:0/i-18:0/i-13:0) (SMP46445); Cardiolipin Biosynthesis CL(a-13:0/i-15:0/i-18:0/i-14:0) (SMP46446); Cardiolipin Biosynthesis CL(a-13:0/i-15:0/i-18:0/i-15:0) (SMP46447); Cardiolipin Biosynthesis CL(a-13:0/i-15:0/i-18:0/i-16:0) (SMP46448); Cardiolipin Biosynthesis CL(a-13:0/i-15:0/i-18:0/i-17:0) (SMP46449); Cardiolipin Biosynthesis CL(a-13:0/i-15:0/i-18:0/i-18:0) (SMP46450); Cardiolipin Biosynthesis CL(a-13:0/i-15:0/i-18:0/i-19:0) (SMP46451); Cardiolipin Biosynthesis CL(a-13:0/i-15:0/i-18:0/i-20:0) (SMP46452); Cardiolipin Biosynthesis CL(a-13:0/i-15:0/i-18:0/i-21:0) (SMP46453); Cardiolipin Biosynthesis CL(a-13:0/i-15:0/i-18:0/i-22:0) (SMP46454); Cardiolipin Biosynthesis CL(a-13:0/i-15:0/i-18:0/i-24:0) (SMP46455); Cardiolipin Biosynthesis CL(a-13:0/i-15:0/i-19:0/18:2(9Z,11Z)) (SMP46456); Cardiolipin Biosynthesis CL(a-13:0/i-15:0/i-19:0/a-13:0) (SMP46457); Cardiolipin Biosynthesis CL(a-13:0/i-15:0/i-19:0/a-15:0) (SMP46458); Cardiolipin Biosynthesis CL(a-13:0/i-15:0/i-19:0/a-17:0) (SMP46459); Cardiolipin Biosynthesis CL(a-13:0/i-15:0/i-19:0/a-21:0) (SMP46460); Cardiolipin Biosynthesis CL(a-13:0/i-15:0/i-19:0/a-25:0) (SMP46461); Cardiolipin Biosynthesis CL(a-13:0/i-15:0/i-19:0/i-12:0) (SMP46462); Cardiolipin Biosynthesis CL(a-13:0/i-15:0/i-19:0/i-13:0) (SMP46463); Cardiolipin Biosynthesis CL(a-13:0/i-15:0/i-19:0/i-14:0) (SMP46464); Cardiolipin Biosynthesis CL(a-13:0/i-15:0/i-19:0/i-15:0) (SMP46465); Cardiolipin Biosynthesis CL(a-13:0/i-15:0/i-19:0/i-16:0) (SMP46466); Cardiolipin Biosynthesis CL(a-13:0/i-15:0/i-19:0/i-17:0) (SMP46467); Cardiolipin Biosynthesis CL(a-13:0/i-15:0/i-19:0/i-18:0) (SMP46468); Cardiolipin Biosynthesis CL(a-13:0/i-15:0/i-19:0/i-19:0) (SMP46469); Cardiolipin Biosynthesis CL(a-13:0/i-15:0/i-19:0/i-20:0) (SMP46470); Cardiolipin Biosynthesis CL(a-13:0/i-15:0/i-19:0/i-21:0) (SMP46471); Cardiolipin Biosynthesis CL(a-13:0/i-15:0/i-19:0/i-22:0) (SMP46472); Cardiolipin Biosynthesis CL(a-13:0/i-15:0/i-19:0/i-24:0) (SMP46473); Cardiolipin Biosynthesis CL(a-13:0/i-15:0/i-20:0/18:2(9Z,11Z)) (SMP46474); Cardiolipin Biosynthesis CL(a-13:0/i-15:0/i-20:0/a-13:0) (SMP46475); Cardiolipin Biosynthesis CL(a-13:0/i-15:0/i-20:0/a-15:0) (SMP46476); Cardiolipin Biosynthesis CL(a-13:0/i-15:0/i-20:0/a-17:0) (SMP46477); Cardiolipin Biosynthesis CL(a-13:0/i-15:0/i-20:0/a-21:0) (SMP46478); Cardiolipin Biosynthesis CL(a-13:0/i-15:0/i-20:0/a-25:0) (SMP46479); Cardiolipin Biosynthesis CL(a-13:0/i-15:0/i-20:0/i-12:0) (SMP46480); Cardiolipin Biosynthesis CL(a-13:0/i-15:0/i-20:0/i-13:0) (SMP46481); Cardiolipin Biosynthesis CL(a-13:0/i-15:0/i-20:0/i-14:0) (SMP46482); Cardiolipin Biosynthesis CL(a-13:0/i-15:0/i-20:0/i-15:0) (SMP46483); Cardiolipin Biosynthesis CL(a-13:0/i-15:0/i-20:0/i-16:0) (SMP46484); Cardiolipin Biosynthesis CL(a-13:0/i-15:0/i-20:0/i-17:0) (SMP46485); Cardiolipin Biosynthesis CL(a-13:0/i-15:0/i-20:0/i-19:0) (SMP46486); Cardiolipin Biosynthesis CL(a-13:0/i-15:0/i-20:0/i-20:0) (SMP46487); Cardiolipin Biosynthesis CL(a-13:0/i-15:0/i-20:0/i-21:0) (SMP46488); Cardiolipin Biosynthesis CL(a-13:0/i-15:0/i-20:0/i-22:0) (SMP46489); Cardiolipin Biosynthesis CL(a-13:0/i-15:0/i-20:0/i-24:0) (SMP46490); Cardiolipin Biosynthesis CL(a-13:0/i-15:0/i-21:0/18:2(9Z,11Z)) (SMP46491); Cardiolipin Biosynthesis CL(a-13:0/i-15:0/i-21:0/a-13:0) (SMP46492); Cardiolipin Biosynthesis CL(a-13:0/i-15:0/i-21:0/a-15:0) (SMP46493); Cardiolipin Biosynthesis CL(a-13:0/i-15:0/i-21:0/a-17:0) (SMP46494); Cardiolipin Biosynthesis CL(a-13:0/i-15:0/i-21:0/a-21:0) (SMP46495); Cardiolipin Biosynthesis CL(a-13:0/i-15:0/i-21:0/a-25:0) (SMP46496); Cardiolipin Biosynthesis CL(a-13:0/i-15:0/i-21:0/i-12:0) (SMP46497); Cardiolipin Biosynthesis CL(a-13:0/i-15:0/i-21:0/i-13:0) (SMP46498); Cardiolipin Biosynthesis CL(a-13:0/i-15:0/i-21:0/i-14:0) (SMP46499); Cardiolipin Biosynthesis CL(a-13:0/i-15:0/i-21:0/i-15:0) (SMP46500); Cardiolipin Biosynthesis CL(a-13:0/i-15:0/i-21:0/i-16:0) (SMP46501); Cardiolipin Biosynthesis CL(a-13:0/i-15:0/i-21:0/i-17:0) (SMP46502); Cardiolipin Biosynthesis CL(a-13:0/i-15:0/i-21:0/i-18:0) (SMP46503); Cardiolipin Biosynthesis CL(a-13:0/i-15:0/i-21:0/i-19:0) (SMP46504); Cardiolipin Biosynthesis CL(a-13:0/i-15:0/i-21:0/i-20:0) (SMP46505); Cardiolipin Biosynthesis CL(a-13:0/i-15:0/i-21:0/i-21:0) (SMP46506); Cardiolipin Biosynthesis CL(a-13:0/i-15:0/i-21:0/i-22:0) (SMP46507); Cardiolipin Biosynthesis CL(a-13:0/i-15:0/i-21:0/i-24:0) (SMP46508); Cardiolipin Biosynthesis CL(a-13:0/i-15:0/i-22:0/18:2(9Z,11Z)) (SMP46509); Cardiolipin Biosynthesis CL(a-13:0/i-15:0/i-22:0/a-13:0) (SMP46510); Cardiolipin Biosynthesis CL(a-13:0/i-15:0/i-22:0/a-15:0) (SMP46511); Cardiolipin Biosynthesis CL(a-13:0/i-15:0/i-22:0/a-17:0) (SMP46512); Cardiolipin Biosynthesis CL(a-13:0/i-15:0/i-22:0/a-21:0) (SMP46513); Cardiolipin Biosynthesis CL(a-13:0/i-15:0/i-22:0/a-25:0) (SMP46514); Cardiolipin Biosynthesis CL(a-13:0/i-15:0/i-22:0/i-12:0) (SMP46515); Cardiolipin Biosynthesis CL(a-13:0/i-15:0/i-22:0/i-13:0) (SMP46516); Cardiolipin Biosynthesis CL(a-13:0/i-15:0/i-22:0/i-14:0) (SMP46517); Cardiolipin Biosynthesis CL(a-13:0/i-15:0/i-22:0/i-15:0) (SMP46518); Cardiolipin Biosynthesis CL(a-13:0/i-15:0/i-22:0/i-16:0) (SMP46519); Cardiolipin Biosynthesis CL(a-13:0/i-15:0/i-22:0/i-17:0) (SMP46520); Cardiolipin Biosynthesis CL(a-13:0/i-15:0/i-22:0/i-18:0) (SMP46521); Cardiolipin Biosynthesis CL(a-13:0/i-15:0/i-22:0/i-19:0) (SMP46522); Cardiolipin Biosynthesis CL(a-13:0/i-15:0/i-22:0/i-20:0) (SMP46523); Cardiolipin Biosynthesis CL(a-13:0/i-15:0/i-22:0/i-21:0) (SMP46524); Cardiolipin Biosynthesis CL(a-13:0/i-15:0/i-22:0/i-22:0) (SMP46525); Cardiolipin Biosynthesis CL(a-13:0/i-15:0/i-22:0/i-24:0) (SMP46526); Cardiolipin Biosynthesis CL(a-13:0/i-15:0/i-24:0/18:2(9Z,11Z)) (SMP46527); Cardiolipin Biosynthesis CL(a-13:0/i-15:0/i-24:0/a-13:0) (SMP46528); Cardiolipin Biosynthesis CL(a-13:0/i-15:0/i-24:0/a-15:0) (SMP46529); Cardiolipin Biosynthesis CL(a-13:0/i-15:0/i-24:0/a-17:0) (SMP46530); Cardiolipin Biosynthesis CL(a-13:0/i-15:0/i-24:0/a-21:0) (SMP46531); Cardiolipin Biosynthesis CL(a-13:0/i-15:0/i-24:0/a-25:0) (SMP46532); Cardiolipin Biosynthesis CL(a-13:0/i-15:0/i-24:0/i-12:0) (SMP46533); Cardiolipin Biosynthesis CL(a-13:0/i-15:0/i-24:0/i-13:0) (SMP46534); Cardiolipin Biosynthesis CL(a-13:0/i-15:0/i-24:0/i-14:0) (SMP46535); Cardiolipin Biosynthesis CL(a-13:0/i-15:0/i-24:0/i-15:0) (SMP46536); Cardiolipin Biosynthesis CL(a-13:0/i-15:0/i-24:0/i-16:0) (SMP46537); Cardiolipin Biosynthesis CL(a-13:0/i-15:0/i-24:0/i-17:0) (SMP46538); Cardiolipin Biosynthesis CL(a-13:0/i-15:0/i-24:0/i-18:0) (SMP46539); Cardiolipin Biosynthesis CL(a-13:0/i-15:0/i-24:0/i-19:0) (SMP46540); Cardiolipin Biosynthesis CL(a-13:0/i-15:0/i-24:0/i-20:0) (SMP46541); Cardiolipin Biosynthesis CL(a-13:0/i-15:0/i-24:0/i-21:0) (SMP46542); Cardiolipin Biosynthesis CL(a-13:0/i-15:0/i-24:0/i-22:0) (SMP46543); Cardiolipin Biosynthesis CL(a-13:0/i-15:0/i-24:0/i-24:0) (SMP46544); Cardiolipin Biosynthesis CL(a-13:0/i-16:0/18:2(9Z,11Z)/18:2(9Z,11Z)) (SMP46545); Cardiolipin Biosynthesis CL(a-13:0/i-16:0/18:2(9Z,11Z)/a-13:0) (SMP46546); Cardiolipin Biosynthesis CL(a-13:0/i-16:0/18:2(9Z,11Z)/a-15:0) (SMP46547); Cardiolipin Biosynthesis CL(a-13:0/i-16:0/18:2(9Z,11Z)/a-17:0) (SMP46548); Cardiolipin Biosynthesis CL(a-13:0/i-16:0/18:2(9Z,11Z)/a-21:0) (SMP46549); Cardiolipin Biosynthesis CL(a-13:0/i-16:0/18:2(9Z,11Z)/a-25:0) (SMP46550); Cardiolipin Biosynthesis CL(a-13:0/i-16:0/18:2(9Z,11Z)/i-12:0) (SMP46551); Cardiolipin Biosynthesis CL(a-13:0/i-16:0/18:2(9Z,11Z)/i-13:0) (SMP46552); Cardiolipin Biosynthesis CL(a-13:0/i-16:0/18:2(9Z,11Z)/i-14:0) (SMP46553); Cardiolipin Biosynthesis CL(a-13:0/i-16:0/18:2(9Z,11Z)/i-15:0) (SMP46554); Cardiolipin Biosynthesis CL(a-13:0/i-16:0/18:2(9Z,11Z)/i-16:0) (SMP46555); Cardiolipin Biosynthesis CL(a-13:0/i-16:0/18:2(9Z,11Z)/i-17:0) (SMP46556); Cardiolipin Biosynthesis CL(a-13:0/i-16:0/18:2(9Z,11Z)/i-18:0) (SMP46557); Cardiolipin Biosynthesis CL(a-13:0/i-16:0/18:2(9Z,11Z)/i-19:0) (SMP46558); Cardiolipin Biosynthesis CL(a-13:0/i-16:0/18:2(9Z,11Z)/i-20:0) (SMP46559); Cardiolipin Biosynthesis CL(a-13:0/i-16:0/18:2(9Z,11Z)/i-21:0) (SMP46560); Cardiolipin Biosynthesis CL(a-13:0/i-16:0/18:2(9Z,11Z)/i-22:0) (SMP46561); Cardiolipin Biosynthesis CL(a-13:0/i-16:0/18:2(9Z,11Z)/i-24:0) (SMP46562)